One subsystem of Mada106 (Talon-Jost/SynCom), a genome-scale metabolic model of an organism or community that the file does not name: 3 reactions and 6 genes.

- H+ + NADH + Maleylacetate => NAD + 3-Oxoadipate in the cytosol. 3-oxoadipate:NAD+ oxidoreductase (EC 1.3.1.32), encoded by gnl_DSMZ_unitig_0_quiver_consensus_1021417_1022877 or gnl_DSMZ_unitig_0_quiver_consensus_1032980_1034398 or gnl_DSMZ_unitig_0_quiver_consensus_1567961_1566486 or gnl_DSMZ_unitig_0_quiver_consensus_2459018_2457528 or gnl_DSMZ_unitig_0_quiver_consensus_2879809_2881311 or gnl_DSMZ_unitig_0_quiver_consensus_3071914_3070475.
- H+ + NADPH + Maleylacetate => NADP + 3-Oxoadipate in the cytosol. 3-oxoadipate:NADP+ oxidoreductase (EC 1.3.1.32), encoded by gnl_DSMZ_unitig_0_quiver_consensus_1021417_1022877 or gnl_DSMZ_unitig_0_quiver_consensus_1032980_1034398 or gnl_DSMZ_unitig_0_quiver_consensus_1567961_1566486 or gnl_DSMZ_unitig_0_quiver_consensus_2459018_2457528 or gnl_DSMZ_unitig_0_quiver_consensus_2879809_2881311 or gnl_DSMZ_unitig_0_quiver_consensus_3071914_3070475.
- H+ + NADH + 5-Methylmaleylacetate => NAD + 2-Methyl-3-oxoadipate in the cytosol. maleylacetate reductase (EC 1.3.1.32), encoded by gnl_DSMZ_unitig_0_quiver_consensus_1021417_1022877 or gnl_DSMZ_unitig_0_quiver_consensus_1032980_1034398 or gnl_DSMZ_unitig_0_quiver_consensus_1567961_1566486 or gnl_DSMZ_unitig_0_quiver_consensus_2459018_2457528 or gnl_DSMZ_unitig_0_quiver_consensus_2879809_2881311 or gnl_DSMZ_unitig_0_quiver_consensus_3071914_3070475.

Subsystem: 4-aminophenol degradation